One subsystem of iCN718 strain model 470.2928, a genome-scale metabolic model of Acinetobacter baumannii strain 470.2928: 8 reactions and 7 genes.

- L-Aspartate + Carbamoyl phosphate <-> N-Carbamoyl-L-aspartate + H+ + Phosphate in the cytosol. Aspartate carbamoyltransferase (EC 2.1.3.2), encoded by ABAYE2578.
- N-Carbamoyl-L-aspartate <-> (S)-Dihydroorotate + H2O + H+ in the cytosol. DHR_1, encoded by ABAYE0128.
- (S)-Dihydroorotate + Ubiquinone-8 -> Orotate C5H3N2O4 + Ubiquinol-8 in the cytosol. Dihydoorotic acid dehydrogenase (quinone8), encoded by ABAYE1278.
- Orotidine 5'-phosphate + Diphosphate <-> Orotate C5H3N2O4 + 5-Phospho-alpha-D-ribose 1-diphosphate in the cytosol. Orotate phosphoribosyltransferase (EC 2.4.2.10), encoded by ABAYE0144.
- (S)-Dihydroorotate + Menaquinone 8 -> Menaquinol 8 + Orotate C5H3N2O4 in the cytosol. Dihydroorotic acid (menaquinone-8), encoded by ABAYE1278.
- H+ + Orotidine 5'-phosphate -> CO2 + UMP C9H11N2O9P in the cytosol. Orotidine-5'-phosphate decarboxylase (EC 4.1.1.23), encoded by ABAYE2058.
- ATP C10H12N5O13P3 + UDP C9H11N2O12P2 <-> ADP C10H12N5O10P2 + UTP C9H11N2O15P3 in the cytosol. Nucleoside-diphosphate kinase (ATP:UDP) (EC 2.7.4.6), encoded by ABAYE3267.
- ATP C10H12N5O13P3 + Ammonium + UTP C9H11N2O15P3 -> ADP C10H12N5O10P2 + CTP C9H12N3O14P3 + 2 H+ + Phosphate in the cytosol. CTP synthase  NH3 (EC 6.3.4.2), encoded by pyrG.

Genes: ABAYE2578, ABAYE1278, ABAYE0144, ABAYE2058, ABAYE3267, pyrG, ABAYE0128

Subsystem: Pyrimidine metabolism (De novo)